Path2Models BMID000000140562: Benzoate degradation
Organism: Geobacter sulfurreducens (strain ATCC 51573 / DSM 12127 / PCA)
7 reactions and 7 genes.
The model assigns no subsystems; reactions are grouped by the KEGG pathway of their KEGG reaction, so a group may be only a fragment of its pathway. Arrows are two-way because the pipeline did not curate directions.

reaction | equation | compartment | EC | gene rule | PMID
(S)-3-Hydroxybutanoyl-CoA hydro-lyase | H2O + crotonoyl-CoA(4-) ⇌ (S)-3-hydroxybutanoyl-CoA(4-) | intracellular | 4.2.1.-, 4.2.1.116, 4.2.1.17, 4.2.1.55 | GSU1377 or MetaCyc_GH27_1387_MONOMER | -
acetaldehyde:NAD+ oxidoreductase (CoA-acetylating) | H(+) + NADH(2-) + acetyl-CoA(4-) ⇌ CoA + acetaldehyde + NAD(+) | intracellular | 1.2.1.10 | MetaCyc_GH27_827_MONOMER or MetaCyc_GH27_1115_MONOMER | -
2-Carboxy-2,5-dihydro-5-oxofuran-2-acetate lyase (decyclizing) | H(+) + 3-carboxy-cis,cis-muconate(3-) ⇌ 2-(carboxylatomethyl)-5-oxo-2,5-dihydro-2-furoate(2-) | intracellular | 5.5.1.2 | - | -
4-Carboxymuconolactone carboxy-lyase | H(+) + 2-(carboxylatomethyl)-5-oxo-2,5-dihydro-2-furoate(2-) ⇌ CO(2) + 5-oxo-4,5-dihydro-2-furylacetate | intracellular | 4.1.1.44 | GSU1313 or MetaCyc_GH27_1322_MONOMER | -
4-carboxymethylbut-3-en-4-olide enol-lactonohydrolase | H2O + 5-oxo-4,5-dihydro-2-furylacetate ⇌ H(+) + 3-oxoadipate | intracellular | 3.1.1.24 | - | -
Protocatechuate:oxygen 3,4-oxidoreductase (decyclizing) | 2 H(+) + 3-carboxy-cis,cis-muconate(3-) ⇌ 3,4-dihydroxybenzoate + dioxygen | intracellular | 1.13.11.3 | - | -
R03966 | (3E)-2-oxohex-3-enedioate ⇌ (3E)-2-oxohex-3-enedioate | intracellular | 5.3.2.-, 5.3.2.6 | GSU1550 | -

Genes: GSU1313, MetaCyc_GH27_1322_MONOMER, GSU1550, GSU1377, MetaCyc_GH27_1387_MONOMER, MetaCyc_GH27_827_MONOMER, MetaCyc_GH27_1115_MONOMER